One subsystem of Gut microbiome atlas model msp_0337, a genome-scale metabolic model of [Eubacterium] sp. 38 16 & CAG:146 (metagenomic species pangenome msp_0337): 13 reactions.
The model file names no subsystems; reactions are grouped by the subsystem or pathway that their identifiers have in BiGG, VMH, KEGG or MetaCyc, so a group may be only a fragment of its pathway.

1. 2-Acetolactate pyruvate-lyase (carboxylating), EC 2.2.1.6, 4.1.3.18
   2 Pyruvate + H+ → CO2 + ALCTT  (cytosol)

2. 2,3-Dihydroxy-3-methylbutanoate:NADP+ oxidoreductase (isomerizing), EC 1.1.1.86
   NADPH + H+ + ALCTT → NADP + 2,3-Dihydroxy-isovalerate  (cytosol)

3. 2,3-Dihydroxy-3-methylbutanoate hydro-lyase, EC 4.2.1.9
   2,3-Dihydroxy-isovalerate → H2O + 3-Methyl-2-oxobutanoate  (cytosol)

4. 5,10-Methylenetetrahydrofolate:3-methyl-2-oxobutanoate, EC 2.1.2.11
   H2O + 3-Methyl-2-oxobutanoate + 5-10-Methylenetetrahydrofolate ⇌ Tetrahydrofolate + 2-Dehydropantoate  (cytosol)

5. (R)-Pantoate:NADP+ 2-oxidoreductase, EC 1.1.1.169
   NADPH + H+ + 2-Dehydropantoate → NADP + Pantoate  (cytosol)

6. ATP:pantothenate 4'-phosphotransferase, EC 2.7.1.33, 2.7.1.34
   ATP + Pantetheine → ADP + Phosphopantetheine  (cytosol)

7. ATP:pantetheine-4'-phosphate adenylyltransferase, EC 2.7.7.3
   ATP + Phosphopantetheine ⇌ PPi + Dephospho-CoA  (cytosol)

8. ATP:dephospho-CoA 3'-phosphotransferase, EC 2.7.1.24
   ATP + Dephospho-CoA → ADP + CoA  (cytosol)

9. ATP:pantothenate 4'-phosphotransferase, EC 2.7.1.33
   ATP + N-Pantothenoylcysteine ⇌ ADP + (R)-4'-Phosphopantothenoyl-L-cysteine  (cytosol)

10. N-[(R)-4'-Phosphopantothenoyl]-L-cysteine carboxy-lyase, EC 4.1.1.36
   H+ + (R)-4'-Phosphopantothenoyl-L-cysteine → CO2 + Phosphopantetheine  (cytosol)

11. CoA:apo-[acyl-carrier-protein] pantetheinephosphotransferase, EC 2.7.8.7
   CoA + apo-ACP → Adenosine 3-5-bisphosphate + ACP  (cytosol)

12. ATP:pantothenate 4'-phosphotransferase, EC 2.7.1.33
   ATP + PAN → ADP + 4-phosphopantothenate  (cytosol)

13. phosphopantothenate-cysteine ligase, EC 6.3.2.5
   CTP + L-Cysteine + 4-phosphopantothenate → PPi + CMP + (R)-4'-Phosphopantothenoyl-L-cysteine  (cytosol)

Subsystem: Pantothenate and CoA biosynthesis